One subsystem of 523796.83 (emmamglass/PATHGENN), a genome-scale metabolic model of Staphylococcus aureus subsp. aureus ST398: 5 reactions and 12 genes.
The model file names no subsystems; reactions are grouped by the subsystem or pathway that their identifiers have in BiGG, VMH, KEGG or MetaCyc, so a group may be only a fragment of its pathway.
Gene identifiers with a prefix, such as hee:hmeg3_19115, appear to be sequence matches in KEGG and can belong to other species.

1. Hexokinase, EC 2.7.1.1, 2.7.1.2
   D-Glucose + ATP ⇌ ADP + H+ + D-glucose-6-phosphate  (cytosol)
   Genes: hee:hmeg3_19115 or mnr:ACZ75_24340 or bkw:BkAM31D_08240 or mtim:DIR46_18455 or sud:ST398NM01_1612 or para:BTO02_05230

2. Dttp:Alpha-D-Glucose-1-Phosphate Thymidylyltransferase, EC 2.7.7.24
   Glucose-1-phosphate + TTP ⇌ PPi + dTDPglucose  (cytosol)
   Genes: halj:G9465_08355

3. Myo-Inositol-1(Or 4)-Monophosphatase, EC 3.1.3.25
   Inositol 3-phosphate + H2O → Phosphate + L-Inositol  (cytosol)
   Genes: sug:SAPIG1104 or sug:SAPIG2362

4. myo-Inositol:NAD+ 2-oxidoreductase, EC 1.1.1.18
   NAD + L-Inositol ⇌ 2-Inosose + NADH + H+  (cytosol)
   Genes: pswu:SY83_02090 or muh:HYN43_022425

5. dTDP-4-dehydro-6-deoxy-D-glucose 3,5-epimerase, EC 5.1.3.13
   dTDP-4-oxo-6-deoxy-D-glucose ⇌ dTDP-4-oxo-L-rhamnose  (cytosol)
   Genes: ntr:B0W44_14410

Subsystem: Streptomycin biosynthesis